# Microbial metabolism in diverse environments - Janthinobacterium sp. 17J80-10 (part 1 of 2)
KEGG pathway jaj01120
Organism: Janthinobacterium sp. 17J80-10 (Prokaryotes > Bacteria > Betaproteobacteria > Janthinobacterium)
Projected from a reference pathway through KEGG orthologs, so not all of it need apply to this organism.
Class: Pathway map

## Methylcitrate cycle (module M00982, complete in this genome)
(1) Oxaloacetate + Propanoyl-CoA <=> 2-Methylcitrate. 2-Methylcitrate + CoA <=> Propanoyl-CoA + Oxaloacetate + H2O (R00931, EC 2.3.3.5). Catalysed by 2-methylcitrate synthase: EKL02_07715.
(2) 2-Methylcitrate <=> 2-Methyl-trans-aconitate. 2-Methylcitrate <=> 2-Methyl-trans-aconitate + H2O (R11263, EC 4.2.1.117). Catalysed by 2-methylcitrate dehydratase (2-methyl-trans-aconitate forming): acnD (EKL02_07720).
(3) 2-Methyl-trans-aconitate <=> (Z)-But-2-ene-1,2,3-tricarboxylate (R11264, EC 5.3.3.-). Catalysed by 2-methylaconitate isomerase: prpF (EKL02_07725).
(4) (Z)-But-2-ene-1,2,3-tricarboxylate <=> (2S,3R)-3-Hydroxybutane-1,2,3-tricarboxylate. (2S,3R)-3-Hydroxybutane-1,2,3-tricarboxylate <=> (Z)-But-2-ene-1,2,3-tricarboxylate + H2O (R04425, EC 4.2.1.99). Catalysed by aconitate hydratase 2 / 2-methylisocitrate dehydratase: acnB (EKL02_11095); aconitate hydratase A / 2-methylisocitrate dehydratase: acnA (EKL02_12250).
(5) (2S,3R)-3-Hydroxybutane-1,2,3-tricarboxylate <=> Succinate. (2S,3R)-3-Hydroxybutane-1,2,3-tricarboxylate <=> Pyruvate + Succinate (R00409, EC 4.1.3.30). Catalysed by isocitrate/methylisocitrate lyase: aceA (EKL02_12935); methylisocitrate lyase: prpB (EKL02_07710).
(6) Succinate <=> Fumarate. Quinone + Succinate <=> Hydroquinone + Fumarate (R02164, EC 1.3.5.1). Catalysed by succinate dehydrogenase flavoprotein subunit: EKL02_12215; succinate dehydrogenase iron-sulfur subunit: EKL02_12210; succinate dehydrogenase cytochrome b subunit: sdhC (EKL02_12225); succinate dehydrogenase membrane anchor subunit: sdhD (EKL02_12220).
(7) Fumarate <=> (S)-Malate. (S)-Malate <=> Fumarate + H2O (R01082, EC 4.2.1.2). Catalysed by fumarate hydratase, class I: EKL02_07525; fumarate hydratase, class II: fumC (EKL02_06130).
(8) (S)-Malate <=> Oxaloacetate. (S)-Malate + NAD+ <=> Oxaloacetate + NADH + H+ (R00342, EC 1.1.1.37). Catalysed by malate dehydrogenase: EKL02_12235.

## Pentose phosphate pathway, non-oxidative phase, fructose-6P => ribose-5P (module M00007, complete in this genome)
(1) D-Fructose 6-phosphate + D-Glyceraldehyde 3-phosphate <=> D-Erythrose 4-phosphate + D-Xylulose 5-phosphate (R01067, EC 2.2.1.1). Catalysed by transketolase: tkt (EKL02_14570).
(2) D-Erythrose 4-phosphate + D-Fructose 6-phosphate <=> Sedoheptulose 7-phosphate + D-Glyceraldehyde 3-phosphate. Sedoheptulose 7-phosphate + D-Glyceraldehyde 3-phosphate <=> D-Erythrose 4-phosphate + D-Fructose 6-phosphate (R08575, EC 2.2.1.2). Catalysed by transaldolase: tal (EKL02_14110).
(3) Sedoheptulose 7-phosphate + D-Glyceraldehyde 3-phosphate <=> D-Ribose 5-phosphate + D-Xylulose 5-phosphate (R01641, EC 2.2.1.1). Catalysed by transketolase: tkt.
(4) D-Xylulose 5-phosphate <=> D-Ribulose 5-phosphate. D-Ribulose 5-phosphate <=> D-Xylulose 5-phosphate (R01529, EC 5.1.3.1). Catalysed by ribulose-phosphate 3-epimerase: EKL02_17360.
(5) D-Ribulose 5-phosphate <=> D-Ribose 5-phosphate. D-Ribose 5-phosphate <=> D-Ribulose 5-phosphate (R01056, EC 5.3.1.6). Catalysed by ribose 5-phosphate isomerase A: rpiA (EKL02_14080).

## Entner-Doudoroff pathway, glucose-6P => glyceraldehyde-3P + pyruvate (module M00008, complete in this genome)
(1) beta-D-Glucose 6-phosphate <=> D-Glucono-1,5-lactone 6-phosphate. beta-D-Glucose 6-phosphate + NADP+ <=> D-Glucono-1,5-lactone 6-phosphate + NADPH + H+ (R02736, EC 1.1.1.363, 1.1.1.49). Catalysed by glucose-6-phosphate 1-dehydrogenase: zwf (EKL02_14100).
(2) D-Glucono-1,5-lactone 6-phosphate <=> 6-Phospho-D-gluconate. D-Glucono-1,5-lactone 6-phosphate + H2O <=> 6-Phospho-D-gluconate (R02035, EC 3.1.1.31). Catalysed by 6-phosphogluconolactonase: pgl (EKL02_00585).
(3) 6-Phospho-D-gluconate <=> 2-Dehydro-3-deoxy-6-phospho-D-gluconate. 6-Phospho-D-gluconate <=> 2-Dehydro-3-deoxy-6-phospho-D-gluconate + H2O (R02036, EC 4.2.1.12). Catalysed by phosphogluconate dehydratase: EKL02_14090.
(4) 2-Dehydro-3-deoxy-6-phospho-D-gluconate <=> D-Glyceraldehyde 3-phosphate + Pyruvate (R05605, EC 4.1.2.14). Catalysed by 2-dehydro-3-deoxyphosphogluconate aldolase / (4S)-4-hydroxy-2-oxoglutarate aldolase: eda (EKL02_14085).

## Catechol ortho-cleavage, catechol => 3-oxoadipate (module M00568, complete in this genome)
(1) Catechol <=> cis,cis-Muconate. Catechol + Oxygen <=> cis,cis-Muconate (R00817, EC 1.13.11.1). Catalysed by catechol 1,2-dioxygenase: EKL02_13320.
(2) cis,cis-Muconate <=> (S)-5-Oxo-2,5-dihydrofuran-2-acetate (R06989, EC 5.5.1.1). Catalysed by muconate cycloisomerase: EKL02_13325.
(3) (S)-5-Oxo-2,5-dihydrofuran-2-acetate <=> 2-Oxo-2,3-dihydrofuran-5-acetate (R06990, EC 5.3.3.4). Catalysed by muconolactone D-isomerase: catC (EKL02_01680).
(4) 2-Oxo-2,3-dihydrofuran-5-acetate <=> 3-Oxoadipate. 2-Oxo-2,3-dihydrofuran-5-acetate + H2O <=> 3-Oxoadipate (R02991, EC 3.1.1.24). Catalysed by 3-oxoadipate enol-lactonase: EKL02_01625, pcaD (EKL02_01690).

## Assimilatory nitrate reduction, nitrate => ammonia (module M00531, complete in this genome)
(1) Nitrate <=> Nitrite. Nitrite + Acceptor + H2O <=> Nitrate + Reduced acceptor (R00798, EC 1.7.99.-). Catalysed by assimilatory nitrate reductase catalytic subunit: EKL02_16200; nitrate reductase (cytochrome): napA (EKL02_15650); nitrate reductase (cytochrome), electron transfer subunit: EKL02_15655.
(2) Nitrite <=> Ammonia. Ammonia + 3 NAD+ + 2 H2O <=> Nitrite + 3 NADH + 3 H+ (R00787, EC 1.7.1.15, 1.7.1.4). Catalysed by nitrite reductase (NADH) large subunit: EKL02_12620; nitrite reductase (NADH) small subunit: nirD (EKL02_12625); nitrite reductase [NAD(P)H] small subunit: nirD (EKL02_16205); nitrite reductase [NAD(P)H] large subunit: EKL02_16210. Alternatively: Ammonia + 3 NADP+ + 2 H2O <=> Nitrite + 3 NADPH + 3 H+ (R00789, EC 1.7.1.4). Catalysed by nitrite reductase [NAD(P)H] small subunit: nirD; nitrite reductase [NAD(P)H] large subunit: EKL02_16210.

## Phosphate acetyltransferase-acetate kinase pathway, acetyl-CoA => acetate (module M00579, complete in this genome)
(1) Acetyl-CoA <=> Acetyl phosphate. Acetyl-CoA + Orthophosphate <=> CoA + Acetyl phosphate (R00230, EC 2.3.1.8). Catalysed by phosphate acetyltransferase: EKL02_00910.
(2) Acetyl phosphate <=> Acetate. ATP + Acetate <=> ADP + Acetyl phosphate (R00315, EC 2.7.2.1). Catalysed by acetate kinase: EKL02_00915.

## Salicylate degradation, salicylate => gentisate (module M00638, complete in this genome)
(1) Salicylate <=> 2,5-Dihydroxybenzoate. Salicylate + NADH + Oxygen + H+ <=> 2,5-Dihydroxybenzoate + NAD+ + H2O (R07709, EC 1.14.13.172). Catalysed by naphthalene 1,2-dioxygenase ferredoxin component: EKL02_16420; naphthalene 1,2-dioxygenase ferredoxin reductase component: EKL02_16445; salicylate 5-hydroxylase large subunit: EKL02_16430; salicylate 5-hydroxylase small subunit: EKL02_16425. Alternatively: Salicylate + NADPH + Oxygen + H+ <=> 2,5-Dihydroxybenzoate + NADP+ + H2O (R07710, EC 1.14.13.172). Catalysed by naphthalene 1,2-dioxygenase ferredoxin component: EKL02_16420; naphthalene 1,2-dioxygenase ferredoxin reductase component: EKL02_16445; salicylate 5-hydroxylase large subunit: EKL02_16430; salicylate 5-hydroxylase small subunit: EKL02_16425.

## Reductive pentose phosphate cycle (Calvin cycle) (module M00165, partly present)
(1) CO2 + D-Ribulose 1,5-bisphosphate <=> 3-Phospho-D-glycerate. Reaction R00024. No gene is listed for this step.
(2) 3-Phospho-D-glycerate <=> 3-Phospho-D-glyceroyl phosphate. ATP + 3-Phospho-D-glycerate <=> ADP + 3-Phospho-D-glyceroyl phosphate (R01512, EC 2.7.2.3). Catalysed by phosphoglycerate kinase: EKL02_05315.
(3) 3-Phospho-D-glyceroyl phosphate <=> D-Glyceraldehyde 3-phosphate. D-Glyceraldehyde 3-phosphate + Orthophosphate + NAD+ <=> 3-Phospho-D-glyceroyl phosphate + NADH + H+ (R01061, EC 1.2.1.12). Catalysed by glyceraldehyde 3-phosphate dehydrogenase (phosphorylating): gap (EKL02_14565).
(4) D-Glyceraldehyde 3-phosphate <=> Glycerone phosphate (R01015, EC 5.3.1.1). Catalysed by triosephosphate isomerase (TIM): EKL02_11220.
(5) D-Glyceraldehyde 3-phosphate + Glycerone phosphate <=> D-Fructose 1,6-bisphosphate. D-Fructose 1,6-bisphosphate <=> Glycerone phosphate + D-Glyceraldehyde 3-phosphate (R01068, EC 4.1.2.13). Catalysed by fructose-bisphosphate aldolase, class II: EKL02_05325.
(6) D-Fructose 1,6-bisphosphate <=> D-Fructose 6-phosphate. D-Fructose 1,6-bisphosphate + H2O <=> D-Fructose 6-phosphate + Orthophosphate (R00762, EC 3.1.3.11). Catalysed by fructose-1,6-bisphosphatase I: EKL02_15805.
(7) D-Fructose 6-phosphate + D-Glyceraldehyde 3-phosphate <=> D-Erythrose 4-phosphate + D-Xylulose 5-phosphate. Reaction R01067 (tkt), as in step 1 of module M00007.
(8) D-Erythrose 4-phosphate + Glycerone phosphate <=> Sedoheptulose 1,7-bisphosphate. Sedoheptulose 1,7-bisphosphate <=> Glycerone phosphate + D-Erythrose 4-phosphate (R01829, EC 4.1.2.13). Catalysed by fructose-bisphosphate aldolase, class II: EKL02_05325.
(9) From the product of step 7: D-Erythrose 4-phosphate + D-Fructose 6-phosphate <=> Sedoheptulose 7-phosphate + D-Glyceraldehyde 3-phosphate. Reaction R08575 (tal), as in step 2 of module M00007.
(10) From the product of step 8: Sedoheptulose 1,7-bisphosphate <=> Sedoheptulose 7-phosphate. Reaction R01845. No gene is listed for this step.
(11) Sedoheptulose 7-phosphate + D-Glyceraldehyde 3-phosphate <=> D-Ribose 5-phosphate + D-Xylulose 5-phosphate. Reaction R01641 (tkt), as in step 3 of module M00007.
(12) D-Ribose 5-phosphate <=> D-Ribulose 5-phosphate. Reaction R01056 (rpiA), as in step 5 of module M00007.
(13) From the product of step 11: D-Xylulose 5-phosphate <=> D-Ribulose 5-phosphate. Reaction R01529 (EKL02_17360), as in step 4 of module M00007.
(14) D-Ribulose 5-phosphate <=> D-Ribulose 1,5-bisphosphate. Reaction R01523. No gene is listed for this step.

## Pentose phosphate pathway (Pentose phosphate cycle) (module M00004, partly present)
(1) beta-D-Glucose 6-phosphate <=> D-Glucono-1,5-lactone 6-phosphate. Reaction R02736 (zwf), as in step 1 of module M00008. Alternatively: beta-D-Glucose 6-phosphate + NAD+ <=> D-Glucono-1,5-lactone 6-phosphate + NADH + H+ (R10907, EC 1.1.1.363). Catalysed by glucose-6-phosphate 1-dehydrogenase: zwf.
(2) D-Glucono-1,5-lactone 6-phosphate <=> 6-Phospho-D-gluconate. Reaction R02035 (pgl), as in step 2 of module M00008.
(3) 6-Phospho-D-gluconate <=> D-Ribulose 5-phosphate. Reaction R01528 or R10221. No gene is listed for this step.
(4) D-Ribulose 5-phosphate <=> D-Xylulose 5-phosphate. Reaction R01529 (EKL02_17360), as in step 4 of module M00007.
(5) From the product of step 3: D-Ribulose 5-phosphate <=> D-Ribose 5-phosphate. Reaction R01056 (rpiA), as in step 5 of module M00007.
(6) D-Ribose 5-phosphate + D-Xylulose 5-phosphate <=> Sedoheptulose 7-phosphate + D-Glyceraldehyde 3-phosphate. Reaction R01641 (tkt), as in step 3 of module M00007.
(7) Sedoheptulose 7-phosphate + D-Glyceraldehyde 3-phosphate <=> D-Erythrose 4-phosphate + D-Fructose 6-phosphate. Reaction R08575 (tal), as in step 2 of module M00007.
(8) D-Erythrose 4-phosphate + D-Xylulose 5-phosphate <=> D-Fructose 6-phosphate + D-Glyceraldehyde 3-phosphate. Reaction R01067 (tkt), as in step 1 of module M00007.
(9) D-Fructose 6-phosphate <=> alpha-D-Glucose 6-phosphate. alpha-D-Glucose 6-phosphate <=> D-Fructose 6-phosphate (R13199, EC 5.3.1.9). Catalysed by glucose-6-phosphate isomerase: EKL02_14095.
(10) alpha-D-Glucose 6-phosphate <=> beta-D-Glucose 6-phosphate (R02739, EC 5.1.3.15, 5.3.1.9). Catalysed by glucose-6-phosphate 1-epimerase: EKL02_16125; glucose-6-phosphate isomerase: EKL02_14095.

## Reductive citrate cycle (Arnon-Buchanan cycle) (module M00173, partly present)
(1) Acetyl-CoA <=> Pyruvate. Reaction R01196 or R10866. No gene is listed for this step.
(2) Pyruvate <=> Phosphoenolpyruvate. ATP + Pyruvate + H2O <=> AMP + Phosphoenolpyruvate + Orthophosphate (R00199, EC 2.7.9.2). Catalysed by pyruvate, water dikinase: EKL02_10720.
(3) Phosphoenolpyruvate <=> Oxaloacetate. Orthophosphate + Oxaloacetate <=> H2O + Phosphoenolpyruvate + CO2 (R00345, EC 4.1.1.31). Catalysed by phosphoenolpyruvate carboxylase: EKL02_11810.
(4) Oxaloacetate <=> (S)-Malate. Reaction R00342 (EKL02_12235), as in step 8 of module M00982.
(5) (S)-Malate <=> Fumarate. Reaction R01082 (EKL02_07525, fumC), as in step 7 of module M00982.
(6) Fumarate <=> Succinate. Reaction R02164 (EKL02_12215, EKL02_12210, sdhC, sdhD), as in step 6 of module M00982.
(7) Succinate <=> Succinyl-CoA. ATP + Succinate + CoA <=> ADP + Orthophosphate + Succinyl-CoA (R00405, EC 6.2.1.5). Catalysed by succinyl-CoA synthetase alpha subunit: sucD (EKL02_05175); succinyl-CoA synthetase beta subunit: EKL02_05170.
(8) Succinyl-CoA <=> 2-Oxoglutarate. Reaction R01197. No gene is listed for this step.
(9) 2-Oxoglutarate <=> Isocitrate. Isocitrate + NADP+ <=> 2-Oxoglutarate + CO2 + NADPH + H+ (R00267, EC 1.1.1.42). Catalysed by isocitrate dehydrogenase: EKL02_14625.
(10) Isocitrate <=> cis-Aconitate. Isocitrate <=> cis-Aconitate + H2O (R01900, EC 4.2.1.3). Catalysed by aconitate hydratase: acnA; aconitate hydratase 2 / 2-methylisocitrate dehydratase: acnB.
(11) cis-Aconitate <=> Citrate. Citrate <=> cis-Aconitate + H2O (R01325, EC 4.2.1.3). Catalysed by aconitate hydratase: acnA; aconitate hydratase 2 / 2-methylisocitrate dehydratase: acnB.
(12) Citrate <=> (3S)-Citryl-CoA. Reaction R01322. No gene is listed for this step.
(13) (3S)-Citryl-CoA <=> Oxaloacetate + Acetyl-CoA. Reaction R00354. No gene is listed for this step.

## Catechol meta-cleavage, catechol => acetyl-CoA / 4-methylcatechol => propanoyl-CoA (module M00569, partly present)
(1) Catechol <=> 2-Hydroxymuconate semialdehyde. Reaction R00816. No gene is listed for this step.
(2) 2-Hydroxymuconate semialdehyde <=> 2-Hydroxymuconate. Reaction R02762. No gene is listed for this step.
(3) 2-Hydroxymuconate <=> gamma-Oxalocrotonate. Reaction R03966. No gene is listed for this step.
(4) gamma-Oxalocrotonate <=> 2-Hydroxy-2,4-pentadienoate. gamma-Oxalocrotonate <=> 2-Hydroxy-2,4-pentadienoate + CO2 (R02602, EC 4.1.1.77). Catalysed by 2-oxo-3-hexenedioate decarboxylase: dmpH (EKL02_01820), EKL02_15560.
(5) 2-Hydroxy-2,4-pentadienoate <=> 4-Hydroxy-2-oxopentanoate. 2-Hydroxy-2,4-pentadienoate + H2O <=> 4-Hydroxy-2-oxopentanoate (R02601, EC 4.2.1.80). Catalysed by 2-keto-4-pentenoate hydratase: EKL02_17130; 2-oxopent-4-enoate/cis-2-oxohex-4-enoate hydratase: dmpE (EKL02_01815).
(6) 4-Hydroxy-2-oxopentanoate <=> Pyruvate + Acetaldehyde. Acetaldehyde + Pyruvate <=> 4-Hydroxy-2-oxopentanoate (R00750, EC 4.1.3.39). Catalysed by 4-hydroxy-2-oxovalerate/4-hydroxy-2-oxohexanoate aldolase: dmpG (EKL02_01800), dmpG (EKL02_13150).
(7) Acetaldehyde <=> Acetyl-CoA. Acetaldehyde + CoA + NAD+ <=> Acetyl-CoA + NADH + H+ (R00228, EC 1.2.1.10). Catalysed by acetaldehyde/propanal dehydrogenase: EKL02_01795, EKL02_13155.
(8) New starting compound: 4-Methylcatechol <=> 2-Hydroxy-5-methyl-cis,cis-muconic semialdehyde. Reaction R05295. No gene is listed for this step.
(9) 2-Hydroxy-5-methyl-cis,cis-muconic semialdehyde <=> 2-Hydroxy-5-methyl-cis,cis-muconate. Reaction R05353. No gene is listed for this step.
(10) 2-Hydroxy-5-methyl-cis,cis-muconate <=> 2-Oxo-5-methyl-cis-muconate. Reaction R05389. No gene is listed for this step.
(11) 2-Oxo-5-methyl-cis-muconate <=> 2-Hydroxy-cis-hex-2,4-dienoate. 2-Oxo-5-methyl-cis-muconate <=> 2-Hydroxy-cis-hex-2,4-dienoate + CO2 (R05374, EC 4.1.1.77). Catalysed by 2-oxo-3-hexenedioate decarboxylase: dmpH, EKL02_15560.
(12) 2-Hydroxy-cis-hex-2,4-dienoate <=> 4-Hydroxy-2-oxohexanoic acid. 2-Hydroxy-cis-hex-2,4-dienoate + H2O <=> 4-Hydroxy-2-oxohexanoic acid (R05864, EC 4.2.1.132). Catalysed by 2-oxopent-4-enoate/cis-2-oxohex-4-enoate hydratase: dmpE.
(13) 4-Hydroxy-2-oxohexanoic acid <=> Pyruvate + Propanal. Propanal + Pyruvate <=> 4-Hydroxy-2-oxohexanoic acid (R05298, EC 4.1.3.43). Catalysed by 4-hydroxy-2-oxovalerate/4-hydroxy-2-oxohexanoate aldolase: dmpG.
(14) Propanal <=> Propanoyl-CoA. Propanal + NAD+ + CoA <=> Propanoyl-CoA + NADH + H+ (R09097, EC 1.2.1.87). Catalysed by acetaldehyde/propanal dehydrogenase: EKL02_01795, EKL02_13155.

## Formaldehyde assimilation, serine pathway (module M00346, partly present)
(1) Glycine <=> L-Serine. 5,10-Methylenetetrahydrofolate + Glycine + H2O <=> Tetrahydrofolate + L-Serine (R00945, EC 2.1.2.1). Catalysed by glycine hydroxymethyltransferase: EKL02_14325.
(2) L-Serine <=> Hydroxypyruvate. Reaction R00588. No gene is listed for this step.
(3) Hydroxypyruvate <=> D-Glycerate. D-Glycerate + NAD+ <=> Hydroxypyruvate + NADH + H+ (R01388, EC 1.1.1.81). Catalysed by glyoxylate/hydroxypyruvate/2-ketogluconate reductase: EKL02_06800.
(4) D-Glycerate <=> 2-Phospho-D-glycerate. D-Glycerate + ATP <=> 2-Phospho-D-glycerate + ADP (R08572, EC 2.7.1.165). Catalysed by glycerate 2-kinase: EKL02_15325.
(5) 2-Phospho-D-glycerate <=> Phosphoenolpyruvate. 2-Phospho-D-glycerate <=> Phosphoenolpyruvate + H2O (R00658, EC 4.2.1.11). Catalysed by enolase 1/2/3: EKL02_13445.
(6) Phosphoenolpyruvate <=> Oxaloacetate. Reaction R00345 (EKL02_11810), as in step 3 of module M00173.
(7) Oxaloacetate <=> (S)-Malate. Reaction R00342 (EKL02_12235), as in step 8 of module M00982.
(8) (S)-Malate <=> L-Malyl-CoA. Reaction R01256. No gene is listed for this step.
(9) L-Malyl-CoA <=> Glyoxylate. Reaction R00473. No gene is listed for this step.
(10) Glyoxylate <=> Glycine. Reaction R00588. No gene is listed for this step.

## Assimilatory sulfate reduction, sulfate => H2S (module M00176, partly present)
(1) Sulfate <=> Adenylyl sulfate. ATP + Sulfate <=> Diphosphate + Adenylyl sulfate (R00529, EC 2.7.7.4). Catalysed by sulfate adenylyltransferase subunit 1: EKL02_08170; sulfate adenylyltransferase subunit 2: cysD (EKL02_08175).
(2) Adenylyl sulfate <=> 3'-Phosphoadenylyl sulfate. ATP + Adenylyl sulfate <=> ADP + 3'-Phosphoadenylyl sulfate (R00509, EC 2.7.1.25). Catalysed by adenylylsulfate kinase: cysC (EKL02_16025).
(3) 3'-Phosphoadenylyl sulfate <=> Sulfite. Thioredoxin + 3'-Phosphoadenylyl sulfate <=> Thioredoxin disulfide + Sulfite + Adenosine 3',5'-bisphosphate (R02021, EC 1.8.4.8). Catalysed by phosphoadenosine phosphosulfate reductase: EKL02_08180.
(4) Sulfite <=> Hydrogen sulfide. Hydrogen sulfide + 3 NADP+ + 3 H2O <=> Sulfite + 3 NADPH + 3 H+ (R00858, EC 1.8.1.2). Catalysed by sulfite reductase (NADPH) hemoprotein beta-component: EKL02_08190.

## Denitrification, nitrate => nitrogen (module M00529, partly present)
(1) Nitrate <=> Nitrite. Reaction R00798 (EKL02_16200, napA, EKL02_15655), as in step 1 of module M00531.
Alternative to step 1: Nitrate => Nitrite. 2 Ferrocytochrome + Nitrate <=> 2 Ferricytochrome + Nitrite + H2O (R03071, EC 1.9.6.1). Catalysed by nitrate reductase (cytochrome): napA.
(2) Nitrite <=> Nitric oxide. Nitric oxide + H2O + Ferricytochrome c <=> Nitrite + Ferrocytochrome c + H+ (R00783, EC 1.7.2.1). Catalysed by nitrite reductase (NO-forming): EKL02_14025, nirK (EKL02_14855). Alternatively: Nitric oxide + H2O + Oxidized azurin <=> Nitrite + Reduced azurin + H+ (R00785, EC 1.7.2.1). Catalysed by nitrite reductase (NO-forming): EKL02_14025, nirK.
(3) Nitric oxide <=> Nitrous oxide. 2 Nitric oxide + 2 Ferrocytochrome c + 2 H+ <=> Nitrous oxide + 2 Ferricytochrome c + H2O (R00294, EC 1.7.2.5). Catalysed by nitric oxide reductase subunit C: EKL02_14035; nitric oxide reductase subunit B: EKL02_14040, EKL02_14900.
(4) Nitrous oxide <=> Nitrogen. Reaction R02804. No gene is listed for this step.

## Benzoate degradation, benzoate => catechol / methylbenzoate => methylcatechol (module M00551, partly present)
(1) Benzoate <=> (1R,6S)-1,6-Dihydroxycyclohexa-2,4-diene-1-carboxylate. Reaction R05621. No gene is listed for this step.
(2) (1R,6S)-1,6-Dihydroxycyclohexa-2,4-diene-1-carboxylate <=> Catechol. (1R,6S)-1,6-Dihydroxycyclohexa-2,4-diene-1-carboxylate + NAD+ <=> Catechol + NADH + CO2 + H+ (R00813, EC 1.3.1.25). Catalysed by dihydroxycyclohexadiene carboxylate dehydrogenase: EKL02_16455.
(3) New starting compound: Toluate <=> cis-1,2-Dihydroxy-4-methylcyclohexa-3,5-diene-1-carboxylate. Reaction R05290. No gene is listed for this step.
(4) cis-1,2-Dihydroxy-4-methylcyclohexa-3,5-diene-1-carboxylate <=> 4-Methylcatechol. cis-1,2-Dihydroxy-4-methylcyclohexa-3,5-diene-1-carboxylate + NAD+ <=> 4-Methylcatechol + CO2 + NADH + H+ (R05292, EC 1.3.1.67). Catalysed by dihydroxycyclohexadiene carboxylate dehydrogenase: EKL02_16455.
(5) New starting compound: o-Toluate <=> 1,2-Dihydroxy-6-methylcyclohexa-3,5-dienecarboxylate. Reaction R05428. No gene is listed for this step.
(6) 1,2-Dihydroxy-6-methylcyclohexa-3,5-dienecarboxylate <=> 2,3-Dihydroxytoluene. 1,2-Dihydroxy-6-methylcyclohexa-3,5-dienecarboxylate + NAD+ <=> 2,3-Dihydroxytoluene + NADH + CO2 + H+ (R05314, EC 1.3.1.68). Catalysed by dihydroxycyclohexadiene carboxylate dehydrogenase: EKL02_16455.
(7) New starting compound: m-Methylbenzoate <=> 1,6-Dihydroxy-5-methylcyclohexa-2,4-dienecarboxylate. Reaction R05665. No gene is listed for this step.
(8) 1,6-Dihydroxy-5-methylcyclohexa-2,4-dienecarboxylate <=> 2,3-Dihydroxytoluene. 1,6-Dihydroxy-5-methylcyclohexa-2,4-dienecarboxylate + NAD+ <=> 2,3-Dihydroxytoluene + CO2 + NADH + H+ (R05309, EC 1.3.1.-). Catalysed by dihydroxycyclohexadiene carboxylate dehydrogenase: EKL02_16455.

## Dimethylsulfoniopropionate (DMSP) degradation, demethylation pathway, DMSP => methanethiol (module M00990, partly present)
(1) S,S-Dimethyl-beta-propiothetin <=> 3-(Methylthio)propanoate. Reaction R10333. No gene is listed for this step.
(2) 3-(Methylthio)propanoate <=> 3-(Methylthio)propanoyl-CoA. ATP + 3-(Methylthio)propanoate + CoA <=> AMP + Diphosphate + 3-(Methylthio)propanoyl-CoA (R10820, EC 6.2.1.44). Catalysed by 3-(methylthio)propionyl---CoA ligase: EKL02_06425, EKL02_13195.
(3) 3-(Methylthio)propanoyl-CoA <=> 3-(Methylthio)acryloyl-CoA. 3-(Methylthio)propanoyl-CoA + Acceptor <=> 3-(Methylthio)acryloyl-CoA + Reduced acceptor (R11130, EC 1.3.99.41). Catalysed by 3-(methylsulfanyl)propanoyl-CoA dehydrogenase: EKL02_04000, EKL02_06025.
(4) 3-(Methylthio)acryloyl-CoA <=> Methanethiol + Acetaldehyde. Reaction R10936. No gene is listed for this step.

## Further reactions
Acetyl-CoA <=> Malonyl-CoA. ATP + Acetyl-CoA + HCO3- <=> ADP + Orthophosphate + Malonyl-CoA (R00742, EC 6.4.1.2). Catalysed by acetyl-CoA carboxylase, biotin carboxylase subunit: accC (EKL02_04645); acetyl-CoA carboxylase carboxyl transferase subunit alpha: EKL02_11965; acetyl-CoA carboxylase carboxyl transferase subunit beta: EKL02_11340; acetyl-CoA carboxylase biotin carboxyl carrier protein: EKL02_04650.
3-Hydroxypropionyl-CoA <=> Propenoyl-CoA. 3-Hydroxypropionyl-CoA <=> Propenoyl-CoA + H2O (R03045, EC 4.2.1.17). Catalysed by enoyl-CoA hydratase: EKL02_17340.
Crotonoyl-CoA <=> (S)-3-Hydroxybutanoyl-CoA. (S)-3-Hydroxybutanoyl-CoA <=> Crotonoyl-CoA + H2O (R03026, EC 4.2.1.17). Catalysed by enoyl-CoA hydratase: EKL02_17340.
(S)-3-Hydroxybutanoyl-CoA <=> Acetoacetyl-CoA. (S)-3-Hydroxybutanoyl-CoA + NAD+ <=> Acetoacetyl-CoA + NADH + H+ (R01975, EC 1.1.1.35). Catalysed by 3-hydroxyacyl-CoA dehydrogenase: EKL02_04005.
Acetoacetyl-CoA <=> Acetyl-CoA. 2 Acetyl-CoA <=> CoA + Acetoacetyl-CoA (R00238, EC 2.3.1.16, 2.3.1.9). Catalysed by acetyl-CoA C-acetyltransferase: EKL02_00490, EKL02_07965, EKL02_15315; acetyl-CoA acyltransferase: EKL02_04010.
Acetoacetyl-CoA <=> (R)-3-Hydroxybutanoyl-CoA. (R)-3-Hydroxybutanoyl-CoA + NADP+ <=> Acetoacetyl-CoA + NADPH + H+ (R01977, EC 1.1.1.36). Catalysed by acetoacetyl-CoA reductase: phbB (EKL02_06235), EKL02_15310.
Crotonoyl-CoA <=> (2S)-Ethylmalonyl-CoA. (2S)-Ethylmalonyl-CoA + NADP+ <=> Crotonoyl-CoA + CO2 + NADPH + H+ (R09291, EC 1.3.1.85). Catalysed by crotonyl-CoA carboxylase/reductase: ccrA (EKL02_10350).
Oxaloacetate + Acetyl-CoA <=> Citrate. Citrate + CoA <=> Acetyl-CoA + H2O + Oxaloacetate (R00351, EC 2.3.3.1, 2.3.3.5). Catalysed by citrate synthase: gltA (EKL02_12200); 2-methylcitrate synthase: EKL02_07715.
Isocitrate <=> Oxalosuccinate. Isocitrate + NADP+ <=> Oxalosuccinate + NADPH + H+ (R01899, EC 1.1.1.42). Catalysed by isocitrate dehydrogenase: EKL02_14625.
Oxalosuccinate <=> 2-Oxoglutarate. Oxalosuccinate <=> 2-Oxoglutarate + CO2 (R00268, EC 1.1.1.42). Catalysed by isocitrate dehydrogenase: EKL02_14625.
2-Oxoglutarate <=> L-Glutamate. L-Glutamate + NADP+ + H2O <=> 2-Oxoglutarate + Ammonia + NADPH + H+ (R00248, EC 1.4.1.13, 1.4.1.3, 1.4.1.4). Catalysed by glutamate dehydrogenase (NAD(P)+): EKL02_17260; glutamate dehydrogenase (NADP+): EKL02_06365; glutamate synthase (NADPH) large chain: EKL02_17660; glutamate synthase (NADPH) small chain: EKL02_17655.
5-Oxopentanoate <=> Glutarate. 5-Oxopentanoate + NAD+ + H2O <=> Glutarate + NADH + H+ (R02401, EC 1.2.1.20). Catalysed by succinate-semialdehyde dehydrogenase / glutarate-semialdehyde dehydrogenase: EKL02_00690, EKL02_02920, EKL02_05940, EKL02_08565.
Glutaryl-CoA <=> Crotonoyl-CoA. Glutaryl-CoA + Electron-transferring flavoprotein <=> Crotonoyl-CoA + Reduced electron-transferring flavoprotein + CO2 (R02488, EC 1.3.8.6). Catalysed by glutaryl-CoA dehydrogenase: EKL02_05375.
Delta1-Piperideine-2-carboxylate <=> L-Pipecolate. L-Pipecolate + NADP+ <=> Delta1-Piperideine-2-carboxylate + NADPH + H+ (R02203, EC 1.5.1.21). Catalysed by delta1-piperideine-2-carboxylate reductase: EKL02_06225.
trans-3-Hydroxycinnamate <=> trans-2,3-Dihydroxycinnamate. trans-3-Hydroxycinnamate + Oxygen + NADH + H+ <=> trans-2,3-Dihydroxycinnamate + H2O + NAD+ (R06787, EC 1.14.13.127). Catalysed by 3-(3-hydroxy-phenyl)propionate hydroxylase: EKL02_08295.
5-Carboxy-2-pentenoyl-CoA <=> (3S)-3-Hydroxyadipyl-CoA. 5-Carboxy-2-pentenoyl-CoA + H2O <=> (3S)-3-Hydroxyadipyl-CoA (R06942, EC 4.2.1.17). Catalysed by enoyl-CoA hydratase: EKL02_17340.
3-Oxoadipyl-CoA <=> Succinyl-CoA. Succinyl-CoA + Acetyl-CoA <=> CoA + 3-Oxoadipyl-CoA (R00829, EC 2.3.1.16, 2.3.1.174). Catalysed by acetyl-CoA acyltransferase: EKL02_04010; 3-oxoadipyl-CoA thiolase: pcaF (EKL02_01655).
Acetate <=> Acetyl-CoA. ATP + Acetate + CoA <=> AMP + Diphosphate + Acetyl-CoA (R00235, EC 6.2.1.1). Catalysed by acetyl-CoA synthetase: acs (EKL02_02430), acs (EKL02_07535), EKL02_10315, acs (EKL02_12985).
10-Formyltetrahydrofolate <=> 5,10-Methenyltetrahydrofolate. 5,10-Methenyltetrahydrofolate + H2O <=> 10-Formyltetrahydrofolate + H+ (R01655, EC 3.5.4.9). Catalysed by methylenetetrahydrofolate dehydrogenase (NADP+) / methenyltetrahydrofolate cyclohydrolase: folD (EKL02_06605).
5,10-Methenyltetrahydrofolate <=> 5,10-Methylenetetrahydrofolate. 5,10-Methylenetetrahydrofolate + NADP+ <=> 5,10-Methenyltetrahydrofolate + NADPH (R01220, EC 1.5.1.5). Catalysed by methylenetetrahydrofolate dehydrogenase (NADP+) / methenyltetrahydrofolate cyclohydrolase: folD.
5,10-Methylenetetrahydrofolate <=> 5-Methyltetrahydrofolate. 5-Methyltetrahydrofolate + NAD+ <=> 5,10-Methylenetetrahydrofolate + NADH + H+ (R07168, EC 1.5.1.54). Catalysed by methylenetetrahydrofolate reductase (NADH): metF (EKL02_03365).
Naphthalene <=> cis-1,2-Dihydronaphthalene-1,2-diol. Naphthalene + Oxygen + NADH + H+ <=> cis-1,2-Dihydronaphthalene-1,2-diol + NAD+ (R02968, EC 1.14.12.12). Catalysed by naphthalene 1,2-dioxygenase ferredoxin component: EKL02_16420; naphthalene 1,2-dioxygenase ferredoxin reductase component: EKL02_16445.
(2R)-3-Sulfolactate <=> 3-Sulfopyruvate. (2R)-3-Sulfolactate + NAD+ <=> 3-Sulfopyruvate + NADH + H+ (R07136, EC 1.1.1.37). Catalysed by malate dehydrogenase: EKL02_12235.
L-Aspartate <=> 4-Phospho-L-aspartate. ATP + L-Aspartate <=> ADP + 4-Phospho-L-aspartate (R00480, EC 2.7.2.4). Catalysed by aspartate kinase: EKL02_11955.
4-Phospho-L-aspartate <=> L-Aspartate 4-semialdehyde. L-Aspartate 4-semialdehyde + Orthophosphate + NADP+ <=> 4-Phospho-L-aspartate + NADPH + H+ (R02291, EC 1.2.1.11). Catalysed by aspartate-semialdehyde dehydrogenase: asd (EKL02_11370).
L-Ribulose 5-phosphate <=> D-Xylulose 5-phosphate (R05850, EC 5.1.3.4). Catalysed by L-ribulose-5-phosphate 4-epimerase: EKL02_07055, EKL02_07115, EKL02_07145.
3-Oxopropanoate <=> Acetyl-CoA. 3-Oxopropanoate + CoA + NAD+ <=> Acetyl-CoA + CO2 + NADH + H+ (R00705, EC 1.2.1.18, 1.2.1.27). Catalysed by malonate-semialdehyde dehydrogenase (acetylating) / methylmalonate-semialdehyde dehydrogenase: EKL02_01150, EKL02_11100.
3-Oxopropanoate <=> Acetyl-CoA. 3-Oxopropanoate + CoA + NADP+ <=> Acetyl-CoA + CO2 + NADPH + H+ (R00706, EC 1.2.1.18). Catalysed by malonate-semialdehyde dehydrogenase (acetylating) / methylmalonate-semialdehyde dehydrogenase: EKL02_01150, EKL02_11100.
D-Fructose 6-phosphate <=> D-Fructose 1,6-bisphosphate. ATP + D-Fructose 6-phosphate <=> ADP + D-Fructose 1,6-bisphosphate (R00756, EC 2.7.1.11). Catalysed by ATP-dependent phosphofructokinase / diphosphate-dependent phosphofructokinase: EKL02_02335.
(S)-Malate <=> Pyruvate + CO2. (S)-Malate + NADP+ <=> Pyruvate + CO2 + NADPH + H+ (R00216, EC 1.1.1.40). Catalysed by malate dehydrogenase (oxaloacetate-decarboxylating)(NADP+): EKL02_05480.
